Primary bile acid biosynthesis in an organism or community that the file does not name
Subsystem of BF_BR (itsamit/BovineGut), a genome-scale metabolic model of an organism or community that the file does not name. It holds 6 reactions and 3 genes.
The model file names no subsystems; reactions are grouped by the subsystem or pathway that their identifiers have in BiGG, VMH, KEGG or MetaCyc, so a group may be only a fragment of its pathway.

1. chenodeoxycholoyltaurine amidohydrolase, EC 3.5.1.24, 3.5.1.74
   Taurochenodeoxycholate + H2O <-> Taurine + Chenodiol  (c0bf)
   Genes: fig|6666666.1032887.peg.3133 or fig|6666666.1032887.peg.2280

2. Taurocholate amidohydrolase, EC 3.5.1.24
   Taurocholate + H2O <-> Taurine + Cholate  (c0bf)
   Genes: fig|6666666.1032887.peg.3133 or fig|6666666.1032887.peg.2280

3. Glycocholate amidohydrolase, EC 3.5.1.24
   Glycocholate + H2O <-> Cholate + Glycine  (c0bf)
   Genes: fig|6666666.1032887.peg.2280 or fig|6666666.1032887.peg.3133

4. Glycochenodeoxycholate amidohydrolase, EC 3.5.1.24
   Glycochenodeoxycholate + H2O <-> Glycine + Chenodiol  (c0bf)
   Genes: fig|6666666.1032887.peg.2280 or fig|6666666.1032887.peg.3133

5. 3alpha 7alpha 12alpha trihydroxy 5beta cholanoyl CoA propanoyl CoA C acyltransferase, EC 2.3.1.176
   Choloyl-CoA + Propionyl-CoA <-> 3alpha,7alpha,12alpha-Trihydroxy-5beta-24-oxocholestanoyl-CoA + CoA  (c0bf)
   Genes: fig|6666666.1032887.peg.2397

6. Propanoyl-CoA:acetyl-CoA C-acyltransferase, EC 2.3.1.176
   Chenodeoxycholoyl-CoA + Propionyl-CoA <-> 3alpha,7alpha-Dihydroxy-5beta-24-oxocholestanoyl-CoA + CoA  (c0bf)
   Genes: fig|6666666.1032887.peg.2397